Pathway: Biosynthesis of various plant secondary metabolites - Halodesulfurarchaeum formicicum HSR6
KEGG pathway hhsr00999
Organism: Halodesulfurarchaeum formicicum HSR6 (Prokaryotes > Archaea > Methanobacteriota > Halodesulfurarchaeum)
Derived from the reference map by orthology, which does not show that the pathway is active here.
Class: Metabolism > Biosynthesis of other secondary metabolites

## Reactions
- L-Methionine => S-Adenosyl-L-methionine. Orthophosphate + Diphosphate + S-Adenosyl-L-methionine <=> ATP + L-Methionine + H2O (R00177, EC 2.5.1.6). Catalysed by S-adenosylmethionine synthetase: metK (HSR6_0595).
- 3-Dehydroshikimate => 3,5-Dehydroshikimate. 3-Dehydroshikimate + NADP+ <=> 3,5-Dehydroshikimate + NADPH + H+ (R12885, EC 1.1.1.25). Catalysed by shikimate dehydrogenase: aroE (HSR6_1464).
